One subsystem of 1163742.3 (emmamglass/PATHGENN), a genome-scale metabolic model of Helicobacter pylori PeCan18: 6 reactions and 13 genes.
The model file names no subsystems; reactions are grouped by the subsystem or pathway that their identifiers have in BiGG, VMH, KEGG or MetaCyc, so a group may be only a fragment of its pathway.
The model names genes by KEGG entries, such as tsh:Tsac_0928. These are probably homologs, not this organism's own genes.

1. Hydrogen selenide:NADP+ oxidoreductase, EC 1.8.1.-, 1.8.1.9
   Selenite + 3 NADPH + 4 H+ <=> 3 H2O + 3 NADP + Selenide  (cytosol)
   Genes: tsh:Tsac_0928 or hca:HPPC18_05790 or hca:HPPC18_04075 or mhad:B586_16720

2. methaneselenol:NADP+ oxidoreductase, EC 1.8.1.9
   Methylselenic acid + 2 NADPH + 3 H+ <=> Methaneselenol + 2 H2O + 2 NADP  (cytosol)
   Genes: tsh:Tsac_0928 or hca:HPPC18_05790 or hca:HPPC18_04075 or mhad:B586_16720

3. Selenocysteine synthase, EC 2.9.1.1
   Selenophosphate + L-Seryl-tRNA(Sec) <=> L-Selenocysteinyl-tRNA(Sec) + Phosphate + 2 H+  (cytosol)
   Genes: hca:HPPC18_07035

4. ATP:selenate adenylyltransferase, EC 2.7.7.4
   Selenate + ATP <=> Adenylylselenate + PPi  (cytosol)
   Genes: ccoi:YSU_00810 or bra:BRADO1063 or aol:S58_11700 or fla:SY85_11130 or pmob:HG718_01310 or ahu:A6A40_03165

5. Selenocystathionine L-homocysteine-lyase (deaminating), EC 4.4.1.8
   Selenocystathionine + H2O <=> NH3 + Pyruvate + Selenohomocysteine  (cytosol)
   Genes: hca:HPPC18_00550

6. 5-methyltetrahydropteroyltri-L-glutamate:L-selenohomocysteine Se-methyltransferase, EC 2.1.1.13, 2.1.1.14
   5-Methyltetrahydropteroyltri-L-glutamate + Selenohomocysteine <=> Tetrahydropteroyltri-L-glutamate + Selenomethionine  (cytosol)
   Genes: daa:AKL17_2636

Genes: tsh:Tsac_0928, hca:HPPC18_05790, hca:HPPC18_04075, mhad:B586_16720, hca:HPPC18_07035, daa:AKL17_2636, ccoi:YSU_00810, bra:BRADO1063, aol:S58_11700, fla:SY85_11130, pmob:HG718_01310, ahu:A6A40_03165, hca:HPPC18_00550

Subsystem: Selenocompound metabolism